EMBL GEMs Pseudomonas monteilii USDA ARS USMARC 56711, a genome-scale metabolic model of Pseudomonas monteilii USDA ARS USMARC 56711: subsystems with one or two reactions
The model file names no subsystems; reactions are grouped by the subsystem or pathway that their identifiers have in BiGG, VMH, KEGG or MetaCyc, so a group may be only a fragment of its pathway.

Aromatic Acid Breakdown
1. HPA permease
   H+ [periplasm] + 3 Hydroxyphenylacetic acid [periplasm] -> H+ [cytosol] + 3 Hydroxyphenylacetic acid [cytosol]
   Genes: WP_060393818.1
2. HPA monooxygenase, EC 1.14.14.9
   H+ + NADH + O2 + 3 Hydroxyphenylacetic acid -> H2O + NAD+ + 3-4-Dihydroxyphenylacetate  (cytosol)
   Genes: WP_060393591.1 and WP_060395402.1

Benzoate degradation
1. 3-oxoadipyl-CoA thiolase, EC 2.3.1.174
   CoA + 3-Oxoadipyl-CoA -> Acetyl-CoA + Succinyl-CoA  (cytosol)
   Genes: WP_060392733.1

Urea cycle and metabolism of amino groups
1. 4-Aminobutyraldehyde:NAD+ oxidoreductase, EC 1.2.1.3
   4-Aminobutanal + H2O + NADP+ -> 4-Aminobutanoate + 2 H+ + NADPH  (cytosol)
   Genes: WP_060392877.1

Aminosugars metabolism
1. Phosphoacetylglucosamine mutase, EC 5.4.2.3
   N-Acetyl-D-glucosamine 6-phosphate <-> N-Acetyl-D-glucosamine 1-phosphate  (cytosol)

Lipids
1. Acyl CoA dehydrogenase  2 methylbutnoyl CoA, EC 1.3.99.2
   O2 + 2 2-Methylbutanoyl-CoA -> 2 H2O + 2 Trans-2-Methylbut-2-enoyl-CoA  (cytosol)
   Genes: WP_060393721.1

Propanoate metabolism
1. Acetyl-CoA synthase (propionate), EC 6.2.1.17
   ATP + CoA + Propionate (n-C3:0) -> AMP + Propanoyl-CoA + Diphosphate  (cytosol)
   Genes: WP_060393484.1
2. (S)-Methylmalonate semialdehyde:NAD+ oxidoreductase (CoA-propanoylating), EC 1.2.1.27
   CoA + NAD+ + (S)-Methylmalonate semialdehyde -> CO2 + NADH + Propanoyl-CoA  (cytosol)
   Genes: WP_060392516.1 or WP_060395031.1

Nucleotide Metabolism
1. Adenylate kinase (Inorganic triphosphate), EC 2.7.4.3
   AMP + Inorganic triphosphate <-> ADP + Diphosphate  (cytosol)

Purine synthesis
1. Adenosine kinase
   Adenosine + GTP -> AMP + GDP + H+  (cytosol)

Coenzymes and prosthetic groups
1. 4 amino 5 hydroxymethyl 2 methylpyrimidine synthetase
   5-amino-1-(5-phospho-D-ribosyl)imidazole + H2O -> 4-Amino-5-hydroxymethyl-2-methylpyrimidine + Glycolaldehyde + 0.5 O2 + Phosphate  (cytosol)

IMP Biosynthesis
1. Phosphoribosylaminoimidazole carboxylase, EC 4.1.1.21
   5-amino-1-(5-phospho-D-ribosyl)imidazole + CO2 <-> 5-amino-1-(5-phospho-D-ribosyl)imidazole-4-carboxylate + H+  (cytosol)
   Genes: WP_060391983.1 and WP_060391984.1

Glycerolipid metabolism
1. Alcohol dehydrogenase  glycerol  NADP, EC 1.1.1.72
   D-Glyceraldehyde + H+ + NADPH -> Glycerol + NADP+  (cytosol)
   Genes: WP_060393903.1 or WP_060394197.1
2. D-Glyceraldehyde dehydrogenase, EC 1.2.1.3
   D-Glyceraldehyde + H2O + NAD+ -> (R)-Glycerate + 2 H+ + NADH  (cytosol)
   Genes: WP_060392877.1 or WP_060393367.1

Redox Metabolism
1. Aldehyde dehydrogenase  formaldehyde  NAD, EC 1.2.1.46
   Formaldehyde + H2O + NAD+ -> Formate + 2 H+ + NADH  (cytosol)
   Genes: WP_060393367.1 or WP_060393860.1

Glycine, serine and threonine metabolism
1. Betaine-aldehyde dehydrogenase, EC 1.2.1.8
   Betaine aldehyde + H2O + NAD+ -> Glycine betaine + 2 H+ + NADH  (cytosol)
   Genes: WP_060393367.1 or WP_060393875.1 or WP_060395271.1
2. SER AL, EC 4.3.1.19
   L-Serine -> H+ + Pyruvate + Ammonia  (cytosol)
   Genes: WP_060394121.1 or WP_060395342.1

Alternate Carbon and Nitrogen source, Amines and Polyamines Metabolism
1. Betaine-aldehyde dehydrogenase, EC 1.2.1.8
   Betaine aldehyde + H2O + NADP+ -> Glycine betaine + 2 H+ + NADPH  (cytosol)
   Genes: WP_060393367.1 or WP_060393875.1
2. CHOLINE-SULFATASE-RXN, EC 3.1.6.6
   H2O + Choline sulfate -> Choline + H+ + Sulfate  (cytosol)

Aromatic Compound degradation
1. Benzoylsuccinyl-CoA thiolase
   CoA + 4 H+ + O-Succinylbenzoyl-CoA <-> Succinyl-CoA + Benzoyl-CoA  (cytosol)
2. Succinyl:benzoate CoA transferase
   4 H+ + Succinyl-CoA + Benzoate <-> Succinate + Benzoyl-CoA  (cytosol)

Transport, ABC system
1. Choline sulfate ABC transporter
   ATP [cytosol] + H2O [cytosol] + Choline sulfate [periplasm] -> ADP [cytosol] + H+ [cytosol] + Phosphate [cytosol] + Choline sulfate [cytosol]
   Genes: (WP_060394877.1 and WP_060394878.1 and WP_060394880.1) or (WP_060394878.1 and WP_060394879.1 and WP_060394880.1)

Pyrimidine metabolism
1. DCTP deaminase, EC 3.5.4.13
   CTP + H+ + H2O -> Ammonium + UTP  (cytosol)
   Genes: WP_060394744.1
2. Pyruvate kinase(5), EC 2.7.1.40
   H+ + IDP + Phosphoenolpyruvate -> ITP + Pyruvate  (cytosol)

Purine metabolism
1. Deoxyguanosine kinase, EC 2.7.1.113, 2.7.1.145, 2.7.1.74
   ATP + Deoxyguanosine -> ADP + DGMP + H+  (cytosol)

Riboflavin metabolism
1. GTP cyclohydrolase II
   GTP + 3 H2O -> Formate + 2 H+ + Diphosphate + 2 5 Diamino 6 hydroxy 4 5 phosphoribosylamino pyrimidine  (cytosol)
   Genes: WP_060392347.1 or WP_060392353.1 or WP_060393913.1
2. Diaminohydroxyphosphoribosylaminopyrimidine deaminase
   H+ + H2O + 2 5 Diamino 6 hydroxy 4 5 phosphoribosylamino pyrimidine -> 5-Amino-6-(5'-phosphoribosylamino)uracil + Ammonium  (cytosol)
   Genes: WP_060392345.1

Tetrahydrobiopterin
1. 6,7-dihydropteridine reductase, EC 1.5.1.34
   H+ + NADH + 6,7-Dihydrobiopterin -> NAD+ + Tetrahydrobiopterin  (cytosol)

Methane metabolism
1. Formate dehydrogenase, EC 1.2.1.2
   Formate + NAD+ -> CO2 + NADH  (cytosol)
   Genes: WP_060392138.1 and WP_060395550.1

Energy Metabolism
1. Quinon:iron(III) oxidoreductase
   2 Fe3+ [extracellular space] + Ubiquinol [cytosol] -> 2 Fe2+ [extracellular space] + 2 H+ [extracellular space] + Ubiquinone [cytosol]
2. Ferredoxin NADPH linked hydrogenase
   2 H2 + NADP+ + Ferredoxin (oxidized form 4:2) <-> 3 H+ + NADPH + Ferredoxin (reduced form 4:2)  (cytosol)

Membrane Metabolism
1. GGLUCT2
   5 L Glutamyl L alanine -> L-Alanine + 5-Oxoproline  (cytosol)

Galactose metabolism
1. Beta-glucuronidase (tryptophanyl)
   H2O + Tryptophanyl-beta-D-glucuronide -> D-Glucuronate + H+ + L-Tryptophan  (cytosol)
2. Glucuronosyltransferase (tryptophanyl)
   L-Tryptophan + UDP-D-glucuronate <-> UDP + Tryptophanyl-beta-D-glucuronide  (cytosol)

Glutathione metabolism
1. Glutathione peridoxase, EC 1.11.1.9
   2 Reduced glutathione + Hydrogen peroxide -> Oxidized glutathione + 2 H2O  (cytosol)
   Genes: WP_060392611.1 or WP_060394669.1 or WP_085987308.1
2. 5-Oxoproline amidohydrolase (ATP-hydrolysing) (ir), EC 3.5.2.9
   ATP + 2 H2O + 5-Oxoproline -> ADP + L-Glutamate + H+ + Phosphate  (cytosol)
   Genes: WP_060393360.1 or WP_060393361.1

Butanoate metabolism
1. HCO3 equilibration reaction, EC 4.2.1.1
   CO2 + H2O <-> H+ + Bicarbonate  (cytosol)
   Genes: WP_060392561.1 or WP_060395480.1 (can also be spontaneous)

Terpenoid backbone biosynthesis
1. Hydroxymethylglutaryl-CoA lyase, EC 4.1.3.4
   Hydroxymethylglutaryl CoA -> Acetoacetate + Acetyl-CoA  (cytosol)
   Genes: WP_060393232.1 or WP_060393902.1

Amino acids and related molecules
1. Histidinol phosphate transaminase, EC 2.6.1.9
   L-Glutamate + 3-(Imidazol-4-yl)-2-oxopropyl phosphate -> 2-Oxoglutarate + H+ + L-Histidinol phosphate  (cytosol)
   Genes: WP_060393161.1
2. O succinylhomoserine lyase  methanethiol, EC 4.2.99.9
   O-Succinyl-L-homoserine + Methanethiol -> H+ + L-Methionine + Succinate  (cytosol)

Channel-type facilitator
1. Potassium transport out via proton antiport
   Potassium [cytosol] + H+ [extracellular space] -> H+ [cytosol] + Potassium [extracellular space]
   Genes: WP_060393311.1 or WP_060393312.1 or WP_060393314.1 or WP_060393316.1

Starch and sucrose metabolism
1. Alpha glucosidase, EC 3.2.1.20
   H2O + Maltose -> 2 D-Glucose  (cytosol)
   Genes: WP_060394004.1

Fructose and mannose metabolism
1. Mannose 1 phosphate guanylyltransferase, EC 2.7.7.13
   GTP + H+ + D-Mannose 1-phosphate -> GDP-D-mannose + Diphosphate  (cytosol)
   Genes: WP_060392269.1

Polyprenyl Metabolism
1. 2C-methyl-D-erythritol 2,4 cyclodiphosphate dehydratase
   2-C-methyl-D-erythritol 2,4-cyclodiphosphate + H+ -> 1-hydroxy-2-methyl-2-(E)-butenyl 4-diphosphate + H2O  (cytosol)
   Genes: WP_060394890.1

Photosynthesis
1. Mehler reaction, EC 1.6.3.2
   H+ + NADPH + 0.5 O2 -> H2O + NADP+  (cytosol)
   Genes: WP_060393871.1

Inositol phosphate metabolism
1. Myo Inositol 1 phosphate synthase, EC 5.5.1.4
   D-Glucose 6-phosphate -> 1D-myo-Inositol 1-phosphate  (cytosol)
   Genes: WP_060394711.1

1 2 Propanediol Catabolism
1. Methylmalonate-semialdehyde dehydrogenase (propanol), EC 1.2.1.87
   CoA + NAD+ + Propanal <-> H+ + NADH + Propanoyl-CoA  (cytosol)

Inositol Metabolism
1. Methylmalonate-semialdehyde dehydrogenase (malonic semialdehyde), EC 1.2.1.27
   CoA + Malonate semialdehyde + NAD+ -> Acetyl-CoA + CO2 + NADH  (cytosol)

Membrane bioenergetics
1. NADH dehydrogenase  Menaquinone 7  no proton
   H+ + NADH + Menaquinone 7 -> NAD+ + Menaquinol 7  (cytosol)
   Genes: WP_085987426.1
2. Nitrate reductase
   2 H+ [cytosol] + Nitrate [cytosol] + Menaquinol 7 [cytosol] -> H2O [cytosol] + Nitrite [cytosol] + 2 H+ [extracellular space] + Menaquinone 7 [cytosol]

Other
1. Ammomnium proton dissociation
   H+ + Ammonia <-> Ammonium  (cytosol)
   Genes: none (spontaneous)

Biomass and maintenance functions
1. Nucleoside-triphosphatase (ATP), EC 3.6.4.9
   ATP + H2O -> ADP + H+ + Phosphate  (cytosol)
   Genes: WP_060392469.1 or WP_060392477.1 or WP_060394658.1 or WP_060395131.1
2. ATP maintenance requirement, EC 3.6.1.15, 3.6.1.3, 3.6.1.5
   ATP + H2O -> ADP + H+ + Phosphate  (cytosol)
   Genes: none (spontaneous)

Nitrite metabolism
1. NTRARz
   Nitrate + Reduced thioredoxin -> H2O + Nitrite + Oxidized thioredoxin  (cytosol)
   Genes: WP_060394754.1

Gluconeogenesis
1. Pyruvate dehydrogenase (lipoamide), EC 1.2.4.1
   H+ + Pyruvate + Lipoamide -> CO2 + S-Acetyldihydrolipoamide  (cytosol)
   Genes: WP_060392210.1
2. Pyruvate dehydrogenase (dihydrolipoamide) reversible, EC 2.3.1.12
   CoA + S-Acetyldihydrolipoamide <-> Acetyl-CoA + Dihydrolipoamide  (cytosol)
   Genes: WP_060392209.1

Homogentisate Pathway
1. L-Phenylalanine,tetrahydrobiopterin:oxygen oxidoreductase (4-hydroxylating) Phenylalanine, tyrosine and tryptophan biosynthesis EC:1.14.16.1
   O2 + L-Phenylalanine + Tetrahydrobiopterin -> H2O + L-Tyrosine + 6,7-Dihydrobiopterin  (cytosol)
   Genes: WP_060393070.1

Respiration
1. Polyphosphate kinase
   ATP + Diphosphate -> ADP + Inorganic triphosphate  (cytosol)
   Genes: WP_060394528.1 or WP_060395411.1
2. Polyphosphate kinase
   ATP + Phosphate -> ADP + Diphosphate  (cytosol)
   Genes: WP_060394528.1

Nucleotides
1. Sulfate adenylyltransferase, EC 2.7.7.4
   ATP + H+ + Sulfate -> Adenosine 5'-phosphosulfate + Diphosphate  (cytosol)
   Genes: WP_060394915.1 and WP_060394916.1

Glycogen and sucrose metabolism
1. Sucrose phosphate synthase, EC 2.4.1.14
   D-Fructose 6-phosphate + UDPglucose -> H+ + Sucrose 6-phosphate + UDP  (cytosol)
   Genes: WP_060394626.1

Phosphate and sulfur
1. Sulfite reductase  NADPH2, EC 1.8.1.2
   4 H+ + 3 NADPH + Sulfite -> 3 H2O + Hydrogen sulfide + 3 NADP+  (cytosol)
   Genes: WP_060394970.1

Lipopolysaccharide biosynthesis
1. DTDP-4-dehydrorhamnose reductase, EC 1.1.1.133
   DTDP-L-rhamnose + NADP+ <-> DTDP-4-dehydro-6-deoxy-L-mannose + H+ + NADPH  (cytosol)
   Genes: WP_085987266.1

Cofactor and Prosthetic Group Metabolism
1. Hydrogen peroxide reductase (thioredoxin), EC 1.11.1.16
   Hydrogen peroxide + Reduced thioredoxin -> 2 H2O + Oxidized thioredoxin  (cytosol)
   Genes: (WP_060392342.1 and WP_060392920.1) or (WP_060392920.1 and WP_060395409.1)

Thiamine metabolism
1. Thiaminase, EC 3.5.99.2
   H2O + Thiamin -> 4-Amino-5-hydroxymethyl-2-methylpyrimidine + 4-Methyl-5-(2-hydroxyethyl)-thiazole + H+  (cytosol)
   Genes: WP_060394184.1

Tryptophan metabolism
1. Tryptophan transaminase, EC 2.6.1.27
   2-Oxoglutarate + L-Tryptophan <-> L-Glutamate + Indolepyruvate  (cytosol)
   Genes: WP_060393651.1 or WP_060394183.1

UREA CYCLE
1. Urease, EC 3.5.1.5
   2 H+ + H2O + Urea -> CO2 + 2 Ammonium  (cytosol)